KBase model GCF_000147695.2: Alternate Carbon Metabolism
Organism: Thermoanaerobacter wiegelii Rt8.B1
3 reactions and 3 genes.
The model file names no subsystems; reactions are grouped by the subsystem or pathway that their identifiers have in BiGG, VMH, KEGG or MetaCyc, so a group may be only a fragment of its pathway.

- H2O + LACT <-> D-Glucose + Galactose in the cytosol. Lactose galactohydrolase (EC 3.2.1.108, 3.2.1.23), encoded by THEWI_RS09405.
- NAD + D-mannitol-1-phosphate <-> NADH + H+ + D-fructose-6-phosphate in the cytosol. D-Mannitol-1-phosphate:NAD+ 5-oxidoreductase (EC 1.1.1.17), encoded by THEWI_RS01955.
- H2O + Arbutin-6P <-> D-glucose-6-phosphate + Quinol in the cytosol. Arbutin 6-phosphate glucohydrolase (EC 3.2.1.86), encoded by THEWI_RS01820.